Path2Models BMID000000141920: Purine metabolism
Organism: Salmonella typhimurium (strain 14028s / SGSC 2262)
105 reactions and 143 genes.
The model assigns no subsystems; reactions are grouped by the KEGG pathway of their KEGG reaction, so a group may be only a fragment of its pathway. Arrows are two-way because the pipeline did not curate directions.

- pyruvate + ATP ⇌ H(+) + ADP + phosphoenolpyruvate in the intracellular. ATP:pyruvate 2-O-phosphotransferase (EC 2.7.1.40), encoded by STM14_1672 or STM14_2296 or STM14_3098 or STM14_1639 or MetaCyc_GH9O_1276_MONOMER or MetaCyc_GH9O_1948_MONOMER.
- H(+) + pyruvate + GTP ⇌ H(+) + GDP(2-) + phosphoenolpyruvate in the intracellular. GTP:pyruvate 2-O-phosphotransferase (EC 2.7.1.40), encoded by STM14_1672 or STM14_2296 or STM14_3098.
- thioredoxin + GDP(2-) ⇌ thioredoxin disulfide + H2O + dGDP in the intracellular. 2'-Deoxyguanosine 5'-diphosphate:oxidized-thioredoxin 2'-oxidoreductase (EC 1.17.4.1), encoded by STM14_2812 or STM14_2813 or STM14_3389 or STM14_3390 or MetaCyc_GH9O_705_MONOMER or MetaCyc_GH9O_706_MONOMER or MetaCyc_GH9O_3479_MONOMER or MetaCyc_GH9O_3480_MONOMER.
- dGDP + ADP ⇌ ATP + dGMP(2-) in the intracellular. ATP:dGMP phosphotransferase (EC 2.7.4.12, 2.7.4.8), encoded by STM14_4505.
- H2O + dGMP(2-) ⇌ 2'-deoxyguanosine + phosphate in the intracellular. 2'-Deoxyguanosine 5'-monophosphate phosphohydrolase (EC 3.1.3.2, 3.1.3.31, 3.1.3.5, 3.1.3.6, 3.6.1.11), encoded by STM14_0582 or STM14_2875 or STM14_3530 or STM14_5477.
- guanine + 2-deoxy-alpha-D-ribose 1-phosphate(2-) ⇌ 2'-deoxyguanosine + phosphate in the intracellular. Deoxyguanosine:orthophosphate ribosyltransferase (EC 2.4.2.1, 2.4.2.4), encoded by STM14_5490.
- H2O + dGTP(3-) ⇌ H(+) + triphosphate(4-) + 2'-deoxyguanosine in the intracellular. dGTP triphosphohydrolase (EC 3.1.5.1), encoded by STM14_0248 or MetaCyc_GH9O_265_MONOMER.
- H(+) + dGMP(2-) + ADP ⇌ ATP + 2'-deoxyguanosine in the intracellular. ATP:deoxyguanosine 5'-phosphotransferase (EC 2.7.1.113, 2.7.1.74), encoded by STM14_0582 or STM14_2875 or STM14_3530 or STM14_5477.
- H2O + dGTP(3-) ⇌ H(+) + diphosphate(3-) + dGMP(2-) in the intracellular. 2'-Deoxyguanosine 5'-triphosphate diphosphohydrolase (EC 3.5.4.25, 3.6.1.-, 3.6.1.19, 3.6.1.23, 3.6.1.55, 3.6.1.56), encoded by STM14_3747.
- H2O + L-glutamine zwitterion + 5-phosphoribosyl diphosphate ⇌ diphosphate(3-) + 5-phosphonato-D-ribosylaminium(1-) + L-glutamate in the intracellular. 5-phosphoribosylamine:diphosphate phospho-alpha-D-ribosyltransferase (glutamate-amidating) (EC 2.4.2.14), encoded by STM14_2909 or MetaCyc_GH9O_607_MONOMER.
- H2O + 5'-xanthylate(2-) + ATP + L-glutamine zwitterion ⇌ 2 H(+) + diphosphate(3-) + GMP(3-) + AMP + L-glutamate in the intracellular. Xanthosine-5'-phosphate:L-glutamine amido-ligase (AMP-forming) (EC 6.3.4.1, 6.3.5.2), encoded by STM14_2995 or STM14_3075 or MetaCyc_GH9O_433_MONOMER or MetaCyc_GH9O_515_MONOMER or MetaCyc_GH9O_1518_MONOMER.
- H2O + ATP + L-glutamine zwitterion + N(2)-formyl-N(1)-(5-phospho-D-ribosyl)glycinamide(2-) ⇌ H(+) + 2-(Formamido)-N1-(5-prime-phosphoribosyl)acetamidine + ADP + L-glutamate + phosphate in the intracellular. 5'-Phosphoribosylformylglycinamide:L-glutamine amido-ligase (ADP-forming) (EC 6.3.5.3), encoded by STM14_3145 or MetaCyc_GH9O_359_MONOMER.
- H(+) + ATP + 2-(Formamido)-N1-(5-prime-phosphoribosyl)acetamidine ⇌ H(+) + 5-amino-1-(5-phosphonato-D-ribosyl)imidazol-3-ium + ADP + phosphate in the intracellular. 2-(Formamido)-N1-(5-phosphoribosyl)acetamidine cyclo-ligase (ADP-forming) (EC 6.3.3.1), encoded by STM14_3064 or MetaCyc_GH9O_443_MONOMER.
- 2 H(+) + 5-carboxylatoamino-1-(5-O-phosphonato-D-ribosyl)imidazole(3-) + ADP + phosphate ⇌ ATP + 5-amino-1-(5-phosphonato-D-ribosyl)imidazol-3-ium + bicarbonate in the intracellular. 5-amino-1-(5-phospho-D-ribosyl)imidazole:carbon-dioxide ligase (ADP-forming) (EC 6.3.4.18), encoded by STM14_0623 or MetaCyc_GH9O_3024_MONOMER.
- 2 H(+) + 5-amino-1-(5-phosphonato-D-ribosyl)imidazole-4-carboxylate ⇌ CO(2) + 5-amino-1-(5-phosphonato-D-ribosyl)imidazol-3-ium in the intracellular. 1-(5-phospho-D-ribosyl)-5-amino-4-imidazolecarboxylate carboxy-lyase (EC 4.1.1.21), encoded by MetaCyc_GH9O_3023_MONOMER or MetaCyc_GH9O_3024_MONOMER.
- 2 H(+) + H2O + allantoate ⇌ CO(2) + NH4(+) + (S)-2-ureidoglycine in the intracellular. allantoate amidinohydrolase (decarboxylating) (EC 3.5.3.9), encoded by STM14_0617 or MetaCyc_GH9O_3030_MONOMER.
- H2O + (S)-2-ureidoglycine ⇌ NH4(+) + (-)-ureidoglycolate in the intracellular. Ureidoglycine aminohydrolase (EC 3.5.3.-, 3.5.3.9), encoded by STM14_0616 or MetaCyc_GH9O_3031_MONOMER.
- H(+) + H2O + 2'-deoxyadenosine ⇌ NH4(+) + 2'-deoxyinosine in the intracellular. Deoxyadenosine aminohydrolase (EC 3.5.4.17, 3.5.4.4), encoded by STM14_1763 or MetaCyc_GH9O_1854_MONOMER.
- hypoxanthine + 2-deoxy-alpha-D-ribose 1-phosphate(2-) ⇌ phosphate + 2'-deoxyinosine in the intracellular. Deoxyinosine:orthophosphate ribosyltransferase (EC 2.4.2.1, 2.4.2.4), encoded by STM14_5490.
- H(+) + H2O + adenosine ⇌ NH4(+) + inosine in the intracellular. Adenosine aminohydrolase (EC 3.5.4.4), encoded by STM14_1763 or MetaCyc_GH9O_1854_MONOMER.
- H(+) + IMP(2-) + ADP ⇌ ATP + inosine in the intracellular. ATP:inosine 5'-phosphotransferase (EC 2.7.1.73), encoded by STM14_0578 or MetaCyc_GH9O_3070_MONOMER.
- inosine + phosphate ⇌ IMP(2-) + H2O in the intracellular. Inosine 5'-monophosphate phosphohydrolase (EC 3.1.3.1, 3.1.3.31, 3.1.3.5), encoded by STM14_0582 or STM14_2875 or STM14_3530 or STM14_5477 or MetaCyc_GH9O_3066_MONOMER.
- H(+) + IMP(2-) + L-aspartate(1-) + GTP ⇌ 2 H(+) + GDP(2-) + N(6)-(1,2-dicarboxylatoethyl)-AMP(4-) + phosphate in the intracellular. IMP:L-aspartate ligase (GDP-forming) (EC 6.3.4.4), encoded by STM14_5248 or MetaCyc_GH9O_5488_MONOMER.
- AMP + fumarate(2-) ⇌ N(6)-(1,2-dicarboxylatoethyl)-AMP(4-) in the intracellular. N6-(1,2-dicarboxyethyl)AMP AMP-lyase (fumarate-forming) (EC 4.3.2.2), encoded by STM14_1410 or MetaCyc_GH9O_2279_MONOMER.
- H(+) + GMP(3-) + ATP ⇌ GDP(2-) + ADP in the intracellular. ATP:GMP phosphotransferase (EC 2.7.4.8), encoded by STM14_4505 or MetaCyc_GH9O_4630_MONOMER.
- H(+) + guanosine 3',5'-bis(diphosphate) + H2O ⇌ diphosphate(3-) + GDP(2-) in the intracellular. guanosine-3',5'-bis(diphosphate) 3'-diphosphohydrolase (EC 3.1.7.2), encoded by STM14_4507 or MetaCyc_GH9O_4632_MONOMER.
- A 3'-phosphopolynucleotide + phosphate ⇌ GDP(2-) + A 3'-phosphopolynucleotide in the intracellular. polyribonucleotide:phosphate guanylyltransferase (EC 2.7.7.8), encoded by STM14_3964.
- A 3'-phosphopolynucleotide + phosphate ⇌ A 3'-phosphopolynucleotide + ADP in the intracellular. polyribonucleotide:phosphate adenylyltransferase (EC 2.7.7.8), encoded by STM14_3964.
- ATP + A 3'-phosphopolynucleotide ⇌ diphosphate(3-) + A 3'-phosphopolynucleotide in the intracellular. ATP:polynucleotide adenylyltransferase (EC 2.7.7.19, 2.7.7.48, 2.7.7.6), encoded by STM14_4118 or STM14_4506 or STM14_4990 or STM14_4991.
- A 3'-phosphopolynucleotide + GTP ⇌ diphosphate(3-) + A 3'-phosphopolynucleotide in the intracellular. GTP:RNA guanylyltransferase (DNA-directed) (EC 2.7.7.48, 2.7.7.6), encoded by STM14_4118 or STM14_4506 or STM14_4990 or STM14_4991.
- ATP ⇌ diphosphate(3-) + 3',5'-cyclic AMP(1-) in the intracellular. ATP diphosphate-lyase (cyclizing; 3',5'-cyclic-AMP-forming) (EC 4.6.1.1), encoded by STM14_4739 or MetaCyc_GH9O_4878_MONOMER.
- H2O + 3',5'-cyclic AMP(1-) ⇌ H(+) + AMP in the intracellular. adenosine 3',5'-phosphate 5'-nucleotidohydrolase (EC 3.1.4.17, 3.1.4.53), encoded by MetaCyc_GH9O_3964_MONOMER.
- diphosphate(3-) + DNA ⇌ dATP + DNA in the intracellular. Deoxyadenosine 5'-triphosphate:DNA deoxynucleotidyltransferase (DNA-directed) (EC 2.7.7.7), encoded by STM14_0273 or STM14_0309 or STM14_0569 or STM14_0754 or STM14_1374 or STM14_2281 or STM14_4631 or STM14_4809 or STM14_5372 or STM14_5475 or STM14_5586.
- thioredoxin + ATP ⇌ thioredoxin disulfide + H2O + dATP in the intracellular. 2'-Deoxyadenosine 5'-triphosphate:oxydized-thioredoxin 2'-oxidoreductase (EC 1.17.4.2), encoded by STM14_5343.
- ATP + dADP ⇌ dATP + ADP in the intracellular. ATP:dADP phosphotransferase (EC 2.7.4.6), encoded by STM14_3098 or STM14_1672 or STM14_2296.
- pyruvate + dATP ⇌ H(+) + dADP + phosphoenolpyruvate in the intracellular. dATP:pyruvate 2-O-phosphotransferase (EC 2.7.1.40), encoded by STM14_1672 or STM14_2296 or STM14_3098.
- thioredoxin + ADP ⇌ thioredoxin disulfide + H2O + dADP in the intracellular. 2'-Deoxyadenosine 5'-diphosphate:oxidized-thioredoxin 2'-oxidoreductase (EC 1.17.4.1), encoded by STM14_2812 or STM14_2813 or STM14_3389 or STM14_3390.
- dADP + ADP ⇌ ATP + dAMP in the intracellular. ATP:dAMP phosphotransferase (EC 2.7.4.11, 2.7.4.3), encoded by STM14_0574.
- H2O + dAMP ⇌ 2'-deoxyadenosine + phosphate in the intracellular. 2'-Deoxyadenosine 5'-monophosphate phosphohydrolase (EC 3.1.3.5), encoded by STM14_0582 or STM14_2875 or STM14_3530 or STM14_5477.
- adenine + 2-deoxy-alpha-D-ribose 1-phosphate(2-) ⇌ 2'-deoxyadenosine + phosphate in the intracellular. Deoxyadenosine:orthophosphate ribosyltransferase (EC 2.4.2.1, 2.4.2.4), encoded by STM14_5490 or MetaCyc_GH9O_532_MONOMER or MetaCyc_GH9O_5740_MONOMER.
- H(+) + dAMP + ADP ⇌ ATP + 2'-deoxyadenosine in the intracellular. ATP:deoxyadenosine 5'-phosphotransferase (EC 2.7.1.74, 2.7.1.76), encoded by STM14_0582 or STM14_2875 or STM14_3530 or STM14_5477.
- thioredoxin + GTP ⇌ thioredoxin disulfide + H2O + dGTP(3-) in the intracellular. 2'-Deoxyguanosine 5'-triphosphate:oxydized-thioredoxin 2'-oxidoreductase (EC 1.17.4.2), encoded by STM14_5343.
- H(+) + ATP + dGDP ⇌ dGTP(3-) + ADP in the intracellular. ATP:dGDP phosphotransferase (EC 2.7.4.6), encoded by STM14_3098 or STM14_1672 or STM14_2296.
- diphosphate(3-) + DNA ⇌ dGTP(3-) + DNA in the intracellular. Deoxyguanosine 5'-triphosphate:DNA deoxynucleotidyltransferase (DNA-directed) (EC 2.7.7.7), encoded by STM14_0273 or STM14_0309 or STM14_0569 or STM14_0754 or STM14_1374 or STM14_2281 or STM14_4631 or STM14_4809 or STM14_5372 or STM14_5475 or STM14_5586.
- pyruvate + dGTP(3-) ⇌ H(+) + dGDP + phosphoenolpyruvate in the intracellular. dGTP:pyruvate 2-O-phosphotransferase (EC 2.7.1.40), encoded by STM14_1672 or STM14_2296 or STM14_3098.
- adenine + 5-phosphoribosyl diphosphate ⇌ diphosphate(3-) + AMP in the intracellular. AMP:diphosphate phospho-D-ribosyltransferase (EC 2.4.2.7, 2.4.2.8), encoded by STM14_0568 or MetaCyc_GH9O_3082_MONOMER.
- 2 H(+) + diphosphate(3-) + GMP(3-) + AMP ⇌ NH4(+) + 5'-xanthylate(2-) + ATP in the intracellular. Xanthosine-5'-phosphate:ammonia ligase (AMP-forming) (EC 6.3.4.1, 6.3.5.2), encoded by STM14_2995 or STM14_3075 or MetaCyc_GH9O_433_MONOMER.
- 2 H(+) + GMP(3-) + NADPH ⇌ IMP(2-) + NH4(+) + NADP(+) in the intracellular. inosine-5'-phosphate:NADP+ oxidoreductase (aminating) (EC 1.6.6.8, 1.7.1.7), encoded by STM14_0169 or MetaCyc_GH9O_175_MONOMER.
- H(+) + NADH(2-) + 5'-xanthylate(2-) ⇌ IMP(2-) + H2O + NAD(+) in the intracellular. IMP:NAD+ oxidoreductase (EC 1.1.1.205), encoded by STM14_3076 or MetaCyc_GH9O_432_MONOMER.
- hypoxanthine + 5-phosphoribosyl diphosphate ⇌ diphosphate(3-) + IMP(2-) in the intracellular. IMP:diphosphate phospho-D-ribosyltransferase (EC 2.4.2.8), encoded by STM14_0202 or MetaCyc_GH9O_208_MONOMER or MetaCyc_GH9O_3278_MONOMER.
- H2O + ITP(3-) ⇌ H(+) + diphosphate(3-) + IMP(2-) in the intracellular. Inosine 5'-triphosphate pyrophosphohydrolase (EC 3.6.1.-, 3.6.1.19, 3.6.1.8), encoded by STM14_3559 or STM14_3747.
- IMP(2-) + H2O ⇌ 5-formamido-1-(5-phospho-D-ribosyl)imidazole-4-carboxamide(2-) in the intracellular. IMP 1,2-hydrolase (decyclizing) (EC 2.1.2.3, 3.5.4.10), encoded by STM14_5017 or MetaCyc_GH9O_5155_MONOMER.
- 10-formyltetrahydrofolate(2-) + 5-amino-1-(5-phospho-D-ribosyl)imidazole-4-carboxamide(2-) ⇌ 5-formamido-1-(5-phospho-D-ribosyl)imidazole-4-carboxamide(2-) + (6S)-5,6,7,8-tetrahydrofolate in the intracellular. 10-Formyltetrahydrofolate:5'-phosphoribosyl-5-amino-4-imidazolecarboxamide formyltransferase (EC 2.1.2.3), encoded by STM14_5017 or STM14_2288 or STM14_3065 or MetaCyc_GH9O_5155_MONOMER.
- ATP + 5-amino-1-(5-phospho-D-ribosyl)imidazole-4-carboxamide(2-) + formate ⇌ 5-formamido-1-(5-phospho-D-ribosyl)imidazole-4-carboxamide(2-) + ADP + phosphate in the intracellular. 5-formaminoimidazole-4-carboxamide-1-beta-D-ribofuranosyl 5'-monophosphate synthetase (EC 6.3.4.-), encoded by STM14_5017.
- H(+) + N(2)-formyl-N(1)-(5-phospho-D-ribosyl)glycinamide(2-) + (6S)-5,6,7,8-tetrahydrofolate ⇌ 10-formyltetrahydrofolate(2-) + N(1)-(5-phospho-D-ribosyl)glycinamide(1-) in the intracellular. 10-Formyltetrahydrofolate:5'-phosphoribosylglycinamide formyltransferase (EC 2.1.2.2), encoded by STM14_2288 or STM14_3065 or STM14_5017 or MetaCyc_GH9O_442_MONOMER.
- H(+) + N(1)-(5-phospho-D-ribosyl)glycinamide(1-) + ADP + phosphate ⇌ glycine + ATP + 5-phosphonato-D-ribosylaminium(1-) in the intracellular. 5-Phospho-D-ribosylamine:glycine ligase (ADP-forming) (EC 6.3.4.13), encoded by STM14_5016 or MetaCyc_GH9O_5154_MONOMER.
- hypoxanthine + D-ribose 5-phosphate ⇌ IMP(2-) + H2O in the intracellular. 5'-Inosinate phosphoribohydrolase (EC 3.2.2.12), encoded by STM14_0202.
- 9H-xanthine + 5-phosphoribosyl diphosphate ⇌ diphosphate(3-) + 5'-xanthylate(2-) in the intracellular. XMP:pyrophosphate phosphoribosyltransferase (EC 2.4.2.22, 2.4.2.8), encoded by STM14_0202 or STM14_0373 or MetaCyc_GH9O_3278_MONOMER.
- guanine + 5-phosphoribosyl diphosphate ⇌ diphosphate(3-) + GMP(3-) in the intracellular. GMP:diphosphate 5-phospho-alpha-D-ribosyltransferase (EC 2.4.2.22, 2.4.2.7, 2.4.2.8), encoded by STM14_0202 or STM14_0373 or STM14_0568 or MetaCyc_GH9O_208_MONOMER or MetaCyc_GH9O_3278_MONOMER.
- guanosine + phosphate ⇌ GMP(3-) + H2O in the intracellular. Guanosine 5'-monophosphate phosphohydrolase (EC 3.1.3.1, 3.1.3.2, 3.1.3.25, 3.1.3.31, 3.1.3.5, 3.1.3.6, 3.6.1.11), encoded by STM14_0582 or STM14_2875 or STM14_3530 or STM14_5477 or MetaCyc_GH9O_3066_MONOMER.
- H(+) + GMP(3-) + ADP ⇌ ATP + guanosine in the intracellular. ATP:guanosine 5'-phosphotransferase (EC 2.7.1.73), encoded by STM14_0578 or MetaCyc_GH9O_3070_MONOMER.
- guanine + alpha-D-ribose 1-phosphate(2-) ⇌ guanosine + phosphate in the intracellular. guanosine:phosphate alpha-D-ribosyltransferase (EC 2.4.2.1, 2.4.2.15), encoded by STM14_5490.
- H2O + GTP ⇌ H(+) + diphosphate(3-) + GMP(3-) in the intracellular. GTP diphosphohydrolase (diphosphate-forming) (EC 3.5.4.25, 3.6.1.19, 3.6.1.55, 3.6.1.8, 3.6.1.9), encoded by STM14_3559 or STM14_3747.
- H(+) + ATP + sulfate ⇌ diphosphate(3-) + adenosine 5'-phosphosulfate in the intracellular. ATP:sulfate adenylyltransferase (EC 2.7.7.4), encoded by STM14_3538 or STM14_3539 or MetaCyc_GH9O_3640_MONOMER or MetaCyc_GH9O_3641_MONOMER.
- H(+) + 3'-phosphoadenosine-5'-phosphosulfate + ADP ⇌ adenosine 5'-phosphosulfate + ATP in the intracellular. ATP:adenylylsulfate 3'-phosphotransferase (EC 2.7.1.25), encoded by STM14_3537 or STM14_5289 or MetaCyc_GH9O_3639_MONOMER.
- H(+) + diphosphate(3-) + 5'-xanthylate(2-) ⇌ XTP(3-) + H2O in the intracellular. XTP pyrophosphohydrolase (EC 3.6.1.-, 3.6.1.19), encoded by STM14_3747.
- H2O + ATP ⇌ H(+) + diphosphate(3-) + AMP in the intracellular. ATP diphosphohydrolase (diphosphate-forming) (EC 3.6.1.8, 6.5.1.1, 6.5.1.3), encoded by STM14_3559.
- dITP + H2O ⇌ H(+) + diphosphate(3-) + dIMP in the intracellular. 2'-Deoxyinosine-5'-triphosphate pyrophosphohydrolase (EC 3.6.1.-, 3.6.1.19), encoded by STM14_3747.
- diphosphate(3-) + 3',5'-cyclic GMP(1-) ⇌ GTP in the intracellular. GTP diphosphate-lyase (cyclizing; 3',5'-cyclic-GMP-forming) (EC 4.6.1.1, 4.6.1.2), encoded by STM14_4739.
- 5-phosphoribosyl diphosphate + 5-amino-4-imidazolecarboxyamide ⇌ diphosphate(3-) + 5-amino-1-(5-phospho-D-ribosyl)imidazole-4-carboxamide(2-) in the intracellular. 1-(5'-Phosphoribosyl)-5-amino-4-imidazolecarboxamide:pyrophosphate phosphoribosyltransferase (EC 2.4.2.7), encoded by STM14_0568.
- (2S)-2-[5-amino-1-(5-O-phosphonato-beta-D-ribosyl)imidazole-4-carboxamido]succinate ⇌ 5-amino-1-(5-phospho-D-ribosyl)imidazole-4-carboxamide(2-) + fumarate(2-) in the intracellular. 1-(5'-Phosphoribosyl)-5-amino-4-(N-succinocarboxamide)-imidazole AMP-lyase (EC 4.3.2.2), encoded by STM14_1410 or MetaCyc_GH9O_2279_MONOMER.
- H2O + 5'-xanthylate(2-) ⇌ xanthosine + phosphate in the intracellular. Xanthosine 5'-phosphate phosphohydrolase (EC 3.1.3.5), encoded by STM14_0582 or STM14_2875 or STM14_3530 or STM14_5477 or MetaCyc_GH9O_3066_MONOMER.
- 9H-xanthine + alpha-D-ribose 1-phosphate(2-) ⇌ xanthosine + phosphate in the intracellular. Xanthosine:orthophosphate ribosyltransferase (EC 2.4.2.-, 2.4.2.1), encoded by STM14_5490 or STM14_2977 or MetaCyc_GH9O_532_MONOMER or MetaCyc_GH9O_5740_MONOMER.
- H(+) + NADH(2-) + oxalurate ⇌ (-)-ureidoglycolate + NAD(+) in the intracellular. (S)-Ureidoglycolate:NAD+ oxidoreductase (EC 1.1.1.154), encoded by STM14_0618.
- H(+) + oxalurate + NADPH ⇌ (-)-ureidoglycolate + NADP(+) in the intracellular. (S)-Ureidoglycolate:NADP+ oxidoreductase (EC 1.1.1.154), encoded by STM14_0618 or MetaCyc_GH9O_3029_MONOMER.
- 2 H(+) + H2O + (-)-ureidoglycolate ⇌ CO(2) + 2 NH4(+) + glyoxylate in the intracellular. (S)-ureidoglycolate amidohydrolase (decarboxylating) (EC 3.5.3.19), encoded by STM14_0605 or MetaCyc_GH9O_3042_MONOMER.
- 2 H(+) + carbamoyl phosphate(2-) + ADP ⇌ CO(2) + NH4(+) + ATP in the intracellular. ATP:carbamate phosphotransferase (EC 2.7.2.2), encoded by STM14_0622 or STM14_5360 or MetaCyc_GH9O_3025_MONOMER or MetaCyc_GH9O_5610_MONOMER.
- urea + glyoxylate ⇌ (-)-ureidoglycolate in the intracellular. (S)-ureidoglycolate urea-lyase (glyoxylate-forming) (EC 4.3.2.3), encoded by MetaCyc_GH9O_3042_MONOMER.
- H2O + allantoate ⇌ urea + (-)-ureidoglycolate in the intracellular. Allantoate amidinohydrolase (EC 3.5.3.4), no gene assigned.
- H(+) + GTP + ADP ⇌ ATP + GDP(2-) in the intracellular. ATP:GDP phosphotransferase (EC 2.7.4.6, 2.7.4.8), encoded by STM14_3098 or STM14_1672 or STM14_2296.
- H(+) + H2O + GTP ⇌ H(+) + GDP(2-) + phosphate in the intracellular. GTP phosphohydrolase (EC 3.6.1.15, 3.6.1.3, 3.6.1.5, 3.6.5.-, 3.6.5.1, 3.6.5.2, 3.6.5.3, 3.6.5.4, 3.6.5.5, 3.6.5.6, 3.6.5.n1), encoded by MetaCyc_GH9O_4108_MONOMER or MetaCyc_GH9O_5484_MONOMER or MetaCyc_GH9O_5223_MONOMER.
- hypoxanthine + alpha-D-ribose 1-phosphate(2-) ⇌ inosine + phosphate in the intracellular. inosine:phosphate alpha-D-ribosyltransferase (EC 2.4.2.1, 2.4.2.15, 2.4.2.44), encoded by STM14_5490.
- H(+) + AMP + 5-phosphoribosyl diphosphate ⇌ ATP + D-ribose 5-phosphate in the intracellular. ATP:D-ribose-5-phosphate diphosphotransferase (EC 2.7.6.1), encoded by STM14_2153 or MetaCyc_GH9O_1444_MONOMER.
- alpha-D-ribose 1-phosphate(2-) ⇌ D-ribose 5-phosphate in the intracellular. D-Ribose 1,5-phosphomutase (EC 5.4.2.2, 5.4.2.7), encoded by STM14_5489 or STM14_0815 or MetaCyc_GH9O_5738_MONOMER.
- adenine + D-ribose 5-phosphate ⇌ AMP + H2O in the intracellular. AMP phosphoribohydrolase (EC 3.2.2.4), encoded by STM14_2495 or MetaCyc_GH9O_1094_MONOMER.
- H2O + ADP-D-ribose ⇌ 2 H(+) + AMP + D-ribose 5-phosphate in the intracellular. ADP-ribose ribophosphohydrolase (EC 3.6.1.-, 3.6.1.13, 3.6.1.21, 3.6.1.53), encoded by STM14_3858 or STM14_4206 or MetaCyc_GH9O_3966_MONOMER or MetaCyc_GH9O_4336_MONOMER.
- H(+) + (2S)-2-[5-amino-1-(5-O-phosphonato-beta-D-ribosyl)imidazole-4-carboxamido]succinate + ADP + phosphate ⇌ ATP + L-aspartate(1-) + 5-amino-1-(5-phosphonato-D-ribosyl)imidazole-4-carboxylate in the intracellular. 1-(5-Phosphoribosyl)-5-amino-4-carboxyimidazole:L-aspartate ligase (ADP-forming) (EC 6.3.2.6), encoded by STM14_3050 or MetaCyc_GH9O_460_MONOMER.
- 5-amino-1-(5-phosphonato-D-ribosyl)imidazole-4-carboxylate ⇌ 5-carboxylatoamino-1-(5-O-phosphonato-D-ribosyl)imidazole(3-) in the intracellular. 5-carboxyamino-1-(5-phospho-D-ribosyl)imidazole carboxymutase (EC 5.4.99.18), encoded by STM14_0624 or MetaCyc_GH9O_3023_MONOMER.
- ATP + ADP ⇌ ATP + ADP in the intracellular. ATP:ADP phosphatransferase (EC 2.4.2.12, 2.7.4.6, 3.6.4.10), encoded by STM14_3098 or STM14_1672 or STM14_2296.
- AMP + ATP ⇌ 2 ADP in the intracellular. ATP:AMP phosphotransferase (EC 2.7.4.3), encoded by STM14_0574 or MetaCyc_GH9O_3074_MONOMER.
- H(+) + ATP + IDP ⇌ ITP(3-) + ADP in the intracellular. ATP:IDP phosphotransferase (EC 2.7.4.6), encoded by STM14_3098.
- H2O + Allantoin ⇌ H(+) + allantoate in the intracellular. Allantoin amidohydrolase (EC 3.5.2.5), encoded by STM14_0613 or MetaCyc_GH9O_3034_MONOMER.
- H(+) + 5-hydroxy-2-oxo-4-ureido-2,5-dihydro-1H-imidazole-5-carboxylate ⇌ 5-hydroxyisouric acid + H2O in the intracellular. 5-hydroxyisourate amidohydrolase (EC 3.5.2.17), encoded by STM14_1243.
- 2 H(+) + guanosine 3',5'-bis(diphosphate) + phosphate ⇌ H(+) + guanosine 3'-diphosphate 5'-triphosphate + H2O in the intracellular. guanosine 3'-diphosphate 5'-triphosphate 5'-phosphohydrolase (EC 3.6.1.11, 3.6.1.40), encoded by STM14_3067 or STM14_4711 or MetaCyc_GH9O_4849_MONOMER.
- H(+) + AMP + guanosine 3'-diphosphate 5'-triphosphate ⇌ ATP + GTP in the intracellular. ATP:GTP 3'-diphosphotransferase (EC 2.7.6.5), encoded by STM14_3564 or MetaCyc_GH9O_3668_MONOMER or MetaCyc_GH9O_4632_MONOMER.
- 2 H(+) + 2 ADP ⇌ P(1),P(4)-bis(5'-adenosyl) tetraphosphate(4-) + H2O in the intracellular. P1,P4-bis(5'-adenosyl)-tetraphosphate nucleotidebisphosphohydrolase (EC 3.6.1.41), encoded by STM14_0107 or MetaCyc_GH9O_112_MONOMER.
- H2O + 2',3'-cyclic GMP ⇌ H(+) + 3'-GMP in the intracellular. 2',3'-Cyclic GMP 3'-nucleotidohydrolase (EC 3.1.4.16), encoded by STM14_5287.
- H2O + 2',3'-cyclic AMP ⇌ H(+) + 3'-AMP in the intracellular. 2',3'-Cyclic AMP 3'-nucleotidohydrolase (EC 3.1.4.16), encoded by STM14_5287.
- H2O + ATP ⇌ H(+) + ADP + phosphate in the intracellular. ATP phosphohydrolase (EC 3.6.3.6), encoded by STM14_3559 or MetaCyc_GH9O_2479_MONOMER or MetaCyc_GH9O_865_MONOMER or MetaCyc_GH9O_4813_MONOMER or MetaCyc_GH9O_5479_MONOMER.
- dIDP + ATP ⇌ dITP + ADP in the intracellular. ATP:dIDP phosphotransferase (EC 2.7.4.6), encoded by STM14_3098.
- H(+) + AMP + ADP ⇌ adenosine + ATP in the intracellular. ATP:adenosine 5'-phosphotransferase (EC 2.7.1.20, 2.7.1.74), encoded by STM14_0582 or STM14_2875 or STM14_3530 or STM14_5477.
- adenosine + phosphate ⇌ AMP + H2O in the intracellular. Adenosine 5'-monophosphate phosphohydrolase (EC 3.1.3.1, 3.1.3.2, 3.1.3.31, 3.1.3.5, 3.1.3.6, 3.6.1.11, 3.6.1.5, 3.6.1.9), encoded by STM14_0582 or STM14_2875 or STM14_3530 or STM14_5477 or MetaCyc_GH9O_3066_MONOMER.
- adenosine + phosphate ⇌ adenine + alpha-D-ribose 1-phosphate(2-) in the intracellular. Adenosine:phosphate alpha-D-ribosyltransferase (EC 2.4.2.1, 2.4.2.28), encoded by STM14_5490 or MetaCyc_GH9O_532_MONOMER or MetaCyc_GH9O_5740_MONOMER.
- H2O + adenosine ⇌ adenine + beta-D-ribose in the intracellular. Adenosine ribohydrolase (EC 3.2.2.1, 3.2.2.7, 3.2.2.8), encoded by STM14_5490.
- oxalurate + phosphate ⇌ carbamoyl phosphate(2-) + oxamate in the intracellular. Carbamoyl-phosphate:oxamate carbamoyltransferase (EC 2.1.3.5), no gene assigned.